2702.511 (emmamglass/bacterialvaginosis_interactions): Glycerolipid metabolism
Organism: Gardnerella vaginalis
4 reactions and 6 genes.
The model file names no subsystems; reactions are grouped by the subsystem or pathway that their identifiers have in BiGG, VMH, KEGG or MetaCyc, so a group may be only a fragment of its pathway.
Gene identifiers with a prefix, such as gom:D7316_01316, appear to be sequence matches in KEGG and can belong to other species.

1. Sn-Glycerol-3-Phosphate Phosphohydrolase (rxn00610_c), EC 3.1.3.21
   Glycerol-3-phosphate + H2O → Glycerol + Phosphate  (cytosol)
   Genes: gom:D7316_01316 or gvg:HMPREF0421_20592

2. Phosphatidylglycerol:Membrane-Derived-Oligosaccharide-D-Glucose Glycerophosphotransferase (rxn06850_c), EC 2.7.8.20
   Diglucosyl-diacylglycerol + Phosphatidylglycerol ⇌ Glycerophosphoglycoglycerolipid + 1,2-Diacyl-sn-glycerol  (cytosol)
   Genes: ctet:BN906_02139

3. ATP:1,2-diacylglycerol 3-phosphotransferase (rxn06139_c), EC 2.7.1.107
   1,2-Diacyl-sn-glycerol + ATP ⇌ 1,2-diacyl-sn-glycerol 3-phosphate + ADP + H+  (cytosol)
   Genes: apr:Apre_0330 or bpsc:BBPC_0383

4. UDPglucose:1,2-diacylglycerol 3-D-glucosyltransferase (rxn06219_c), EC 2.4.1.157, 2.4.1.336
   UDP-glucose + 1,2-Diacyl-sn-glycerol ⇌ Glcbeta1->3acyl2Gro + UDP  (cytosol)
   Genes: gvg:HMPREF0421_20434